Lipopolysaccharide biosynthesis in [Clostridium] symbiosum
Subsystem of 1512.95 (emmamglass/ProbioticsAndWomensHealth), a genome-scale metabolic model of [Clostridium] symbiosum. It holds 11 reactions and 13 genes.
The model file names no subsystems; reactions are grouped by the subsystem or pathway that their identifiers have in BiGG, VMH, KEGG or MetaCyc, so a group may be only a fragment of its pathway.
Gene identifiers with a prefix, such as btrh:F543_17070, appear to be sequence matches in KEGG and can belong to other species.

1. Endotoxin Synthesis (myristoyl transferase) (rxn06848_c), EC 2.3.1.-
   kdo2-lipid a + ACP <-> Lauroyl-KDO2-lipid IV(A) + Myristoyl-ACP  (cytosol)
   Genes: btrh:F543_17070

2. sedoheptulose 7-phosphate isomerase (rxn13947_c), EC 5.3.1.28
   Sedoheptulose7-phosphate <-> D-Glycero-D-manno-heptose7-phosphate  (cytosol)
   Genes: cso:CLS_35550

3. D-glycero-alpha-D-manno-heptose 7-phosphate aldose-ketose-isomerase (rxn16611_c), EC 5.3.1.28
   Sedoheptulose7-phosphate <-> (5R)-5-[(1R)-1-hydroxy-2-(phosphonatooxy)ethyl]-alpha-D-lyxopyranose  (cytosol)
   Genes: cso:CLS_35550

4. ATP:D-glycero-alpha-D-manno-heptose 7-phosphate 1-phosphotransferase (rxn16612_c), EC 2.7.1.168
   ATP + (5R)-5-[(1R)-1-hydroxy-2-(phosphonatooxy)ethyl]-alpha-D-lyxopyranose <-> (5R)-5-[(1R)-1-hydroxy-2-(phosphonatooxy)ethyl]-1-O-phosphonato-alpha-D-lyxopyranose + ADP + H+  (cytosol)
   Genes: cso:CLS_35520 or fpa:FPR_02560

5. D-Glycero-Alpha-D-Manno-Heptose 1,7-Bisphosphate 7-Phosphohydrolase (rxn16613_c), EC 3.1.3.83
   (5R)-5-[(1R)-1-hydroxy-2-(phosphonatooxy)ethyl]-1-O-phosphonato-alpha-D-lyxopyranose + H2O <-> 1-O-phosphonato-D-glycero-alpha-D-manno-heptopyranose + Phosphate  (cytosol)
   Genes: lacy:A4V08_12905

6. Gtp:D-Glycero-Alpha-D-Manno-Heptose 1-Phosphate Guanylyltransferase (rxn16614_c), EC 2.7.7.71
   1-O-phosphonato-D-glycero-alpha-D-manno-heptopyranose + GTP <-> GDP-D-alpha-D-heptose + PPi  (cytosol)
   Genes: csh:Closa_3799

7. (3R)-3-Hydroxymyristoyl-[Acyl-Carrier Protein]:Udp-3-O-[(3R)-3-Hydroxymyristoyl]-Alpha-D-Glucosamine N-Acetyltransferase (rxn06723_c), EC 2.3.1.191
   UDP-2,3-bis(3-hydroxytetradecanoyl)glucosamine + ACP <-> UDP-3-O-(beta-hydroxymyristoyl)-D-glucosamine + HMA  (cytosol)
   Genes: nap:C3L23_04190 or pser:ABRG53_0469 or emt:CPZ25_005075

8. D-Glycero-Beta-D-Manno-Heptose 1,7-Bisphosphate 7-Phosphohydrolase (rxn03919_c), EC 3.1.3.82
   D-Glycero-D-manno-heptose1-7-bisphosphate + H2O <-> D-Glycero-D-manno-heptose1-phosphate + Phosphate  (cytosol)
   Genes: lacy:A4V08_12905

9. 3-Deoxy-Manno-Octulosonate-8-Phosphatase (rxn32076_c), EC 3.1.3.45
   3-Deoxy-D-manno-octulosonate8-phosphate + H2O -> Phosphate + KDO  (cytosol)
   Genes: era:ERE_05920

10. CTP:3-deoxy-D-manno-octulosonate cytidylyltransferase (rxn02405_c), EC 2.7.7.38
   CTP + KDO -> CMP-KDO + PPi + H+  (cytosol)
   Genes: lyj:FKV23_08795 or cso:CLS_02710

11. Udp-2,3-Bis(3-Hydroxytetradecanoyl)Glucosamine:2,3-Bis-(3-Hydroxytetradecanoyl)-Alpha-D-Glucosaminyl-1-Phosphate 2,3-Bis(3-Hydroxytetradecanoyl)-Glucosaminyltransferase (rxn03159_c), EC 2.4.1.182
   Lipid X + UDP-2,3-bis(3-hydroxytetradecanoyl)glucosamine <-> Lipid A disaccharide + UDP  (cytosol)
   Genes: bacc:BRDCF_p905

Genes: lyj:FKV23_08795, cso:CLS_02710, btrh:F543_17070, cso:CLS_35550, csh:Closa_3799, nap:C3L23_04190, pser:ABRG53_0469, emt:CPZ25_005075, lacy:A4V08_12905, era:ERE_05920, cso:CLS_35520, fpa:FPR_02560, bacc:BRDCF_p905